all_models_refined (auz107/DS_Lab): CoA Catabolism
Organism: Mus musculus
4 reactions and 4 genes.

- Dephospho-CoA + H2O -> AMP C10H12N5O7P + 2 H+ + Pantetheine 4'-phosphate in the cytosol. Pyrophasphatase (dephospho-CoA) (EC 3.6.1.9), no gene assigned.
- H2O + Pantetheine 4'-phosphate -> Phosphate + Pantetheine in the cytosol. Phosphatase (pan4p) (EC 3.1.3.-), no gene assigned.
- H2O + Pantetheine -> Cysteamine C2H8NS + (R)-Pantothenate in the cytosol. Hydrolase Class   RXN R02973 (EC 3.5.1.92), encoded by (Vnn1) and (Vnn3) and (55350) or (Vnn1) and (Vnn3) and (55350) or (Vnn1) and (Vnn3) and (55350) or (Vnn1) and (55350) and (Vnn3) or (Vnn3) and (Vnn1) and (55350) or (Vnn1) and (55350) and (Vnn3).
- CoA + H2O -> Dephospho-CoA + Phosphate in the lysosome. Lysosomal acid phosphorylase (CoA), encoded by Acp2.

Genes: Acp2, Vnn1, Vnn3, 55350